One subsystem of model_acaldus2 (ruirnunes/MicrobialCommunity), a genome-scale metabolic model of an organism or community that the file does not name: 11 reactions and 12 genes.

1. D-Ribulose 1,5-bisphosphate + Oxygen => 3-Phospho-D-glycerate + 2-Phosphoglycolate, EC 4.1.1.39
   D-Ribulose 1,5-bisphosphate + Oxygen -> 2-Phosphoglycolate + 3-Phospho-D-glycerate  (cytoplasmic)
   Genes: Atc_0926 or Atc_0927 or Atc_1661
   KEGG R03140

2. 2-Phosphoglycolate + H2O => Glycolate + Orthophosphate, EC 3.1.3.18
   2-Phosphoglycolate + H2O -> Glycolate + Orthophosphate  (cytoplasmic)
   Genes: Atc_0078
   KEGG R01334

3. Isocitrate <=> cis-Aconitate + H2O, EC 4.2.1.3
   Isocitrate <-> cis-Aconitate + H2O  (cytoplasmic)
   Genes: Atc_2441
   KEGG R01900

4. Citrate <=> cis-Aconitate + H2O, EC 4.2.1.3
   Citrate <-> cis-Aconitate + H2O  (cytoplasmic)
   Genes: Atc_2441
   KEGG R01325

5. ATP + Ammonia + L-Glutamate => Orthophosphate + ADP + L-Glutamine, EC 6.3.1.2
   Ammonia + ATP + L-Glutamate -> L-Glutamine + ADP + Orthophosphate  (cytoplasmic)
   Genes: Atc_1864 or Atc_0303 or Atc_0302
   KEGG R00253

6. Glyoxylate + NADPH + H+ => Glycolate + NADP+, EC 1.1.1.79
   Glyoxylate + NADPH + H+ -> NADP+ + Glycolate  (cytoplasmic)
   Genes: Atc_0484
   KEGG R00465

7. Glycolaldehyde + NAD+ + H2O => Glycolate + NADH + H+, EC 1.2.1.21
   Glycolaldehyde + NAD+ + H2O -> Glycolate + NADH + H+  (cytoplasmic)
   KEGG R01333

8. (S)-Malate + NAD+ <=> Oxaloacetate + NADH + H+, EC 1.1.1.37, 1.1.1.299
   (S)-Malate + NAD+ <-> Oxaloacetate + NADH + H+  (cytoplasmic)
   Genes: Atc_0814
   KEGG R00342

9. Acetyl-CoA + H2O + Oxaloacetate => Citrate + CoA, EC 2.3.3.3, 2.3.3.1
   Oxaloacetate + H2O + Acetyl-CoA -> CoA + Citrate  (cytoplasmic)
   Genes: Atc_0272
   KEGG R00351

10. Glycine + Tetrahydrofolate + NAD+ <=> 5,10-Methylenetetrahydrofolate + Ammonia + CO2 + NADH + H+, EC 5.1.3.16
   Tetrahydrofolate + Glycine + NAD+ <-> 5,10-Methylenetetrahydrofolate + Ammonia + CO2 + NADH + H+  (cytoplasmic)
   KEGG R01221

11. 5,10-Methylenetetrahydrofolate + Glycine + H2O <=> Tetrahydrofolate + L-Serine, EC 2.1.2.1
   5,10-Methylenetetrahydrofolate + Glycine + H2O <-> L-Serine + Tetrahydrofolate  (cytoplasmic)
   Genes: Atc_0579
   KEGG R00945

Genes: Atc_2441, Atc_0926, Atc_0927, Atc_1661, Atc_0272, Atc_0078, Atc_1864, Atc_0303, Atc_0302, Atc_0579, Atc_0484, Atc_0814

Subsystem: Glyoxylate and dicarboxylate metabolism